Organism: Saccharomyces cerevisiae S288C
Source: YMDB

Proteins:
Probable 1-acyl-sn-glycerol-3-phosphate acyltransferase (SLC1, YDL052C, P33333); Glycerol-3-phosphate O-acyltransferase 1 (GPT1, YBL011W, P32784); Glycerol-3-phosphate O-acyltransferase 2 (GPT2, YKR067W, P36148); Lysophospholipid acyltransferase (ALE1, YOR175C, Q08548); CDP-diacylglycerol--glycerol-3-phosphate 3-phosphatidyltransferase (PGS1, YCL004W, P25578); Phosphatidate cytidylyltransferase (CDS1, YBR029C, P38221); Cardiolipin synthase (CRD1, YDL142C, Q07560); Lipase 5 (TGL5, YOR081C, Q12043); Lipase 4 (TGL4, YKR089C, P36165); Phosphatidylglycerophosphatase GEP4, mitochondrial (GEP4, YHR100C, P38812); Taz1p (N1NWI7); Cld1p (N1P9W4); Mitochondrial distribution and morphology protein 35 (MDM35, YKL053C-A, O60200); Mitochondrial distribution and morphology protein 10 (MDM10, YAL010C, P18409); Maintenance of mitochondrial morphology protein 1 (MMM1, YLL006W, P41800); Mitochondrial distribution and morphology protein 34 (MDM34, YGL219C, P53083); Phosphatidate cytidylyltransferase, mitochondrial (TAM41, YGR046W, P53230); Protein UPS1, mitochondrial (UPS1, YLR193C, Q05776); Lysophosphatidic acid:oleoyl-CoA acyltransferase 1 (LOA1, YPR139C, Q06508); Mitochondrial distribution and morphology protein 12 (MDM12, YOL009C, Q92328)

Metabolites:
Coenzyme A; Glycerol 3-phosphate; Pyrophosphate; LPA(16:0/0:0); Cytidine triphosphate; Palmityl-CoA; Dihydroxyacetone phosphate; Cytidine monophosphate; NADPH; NADP; hexadec-2-enoyl-CoA; palmitoyl-CoA; hydron; water; phosphate; PA(16:0/16:1(9Z)); CL(10:0/18:1(9Z)/18:1(11Z)/20:0); 1-MLCL(0:0/16:0/16:0/16:0); 2-MLCL(16:0/16:0/16:0/0:0); CDP-DG(10:0/18:1(9Z)); CDP-DG(18:1(11Z)/20:0); PA(10:0/18:1(9Z)); PGP(16:0/16:0); PG(16:0/16:0); Glycerone phosphate

Reactions of these enzymes among the pathway's metabolites:
1. PA(10:0/18:1(9Z)) + Hydrogen Ion + Cytidine triphosphate => Pyrophosphate + CDP-DG(10:0/18:1(9Z)); enzyme: Phosphatidate cytidylyltransferase (CDS1), Phosphatidate cytidylyltransferase, mitochondrial (TAM41)
2. CDP-DG(10:0/18:1(9Z)) + Glycerol 3-phosphate => PGP(16:0/16:0) + Hydrogen Ion + Cytidine monophosphate; enzyme: CDP-diacylglycerol--glycerol-3-phosphate 3-phosphatidyltransferase (PGS1)
3. PGP(16:0/16:0) + water => phosphate + PG(16:0/16:0); enzyme: Phosphatidylglycerophosphatase GEP4, mitochondrial (GEP4)
4. PG(16:0/16:0) + CDP-DG(18:1(11Z)/20:0) => Cytidine monophosphate + Hydrogen Ion + CL(10:0/18:1(9Z)/18:1(11Z)/20:0); enzyme: Cardiolipin synthase (CRD1)
5. CL(10:0/18:1(9Z)/18:1(11Z)/20:0) => 1-MLCL(0:0/16:0/16:0/16:0); enzyme: Cld1p (N1P9W4)
6. 2-MLCL(16:0/16:0/16:0/0:0) => CL(10:0/18:1(9Z)/18:1(11Z)/20:0); enzyme: Taz1p (N1NWI7)

Pathway: Cardiolipin Biosynthesis CL(10:0/18:1(9Z)/18:1(11Z)/20:0) (PW005752)